Model Exported from COBRA Toolbox (emilpaulitz/PCM): starch degradation
Organism: an organism or community that the file does not name
6 reactions and 11 genes.

- H2O, water + Starch, X+5 glucose units → Maltose + Starch, X+3 glucose units in the chloroplast. amylase (EC 3.2.1.1, 3.2.1.2), encoded by (At1g69830 and At2g32290) or (At1g69830 and At3g23920) or (At1g69830 and At4g00490) or (At1g69830 and At4g15210) or (At1g69830 and At4g17090) or (At1g69830 and At5g18670). KEGG R06159.
- Maltose + Starch, X+1 glucose units → Glucose + Starch, X+2 glucose units in the chloroplast. disproportionating enzyme (EC 2.4.1.25), encoded by LOC113282420 or LOC113287008. KEGG R06069.
- Maltose + Starch, X+2 glucose units → Glucose + Starch, X+3 glucose units in the chloroplast. disproportionating enzyme (EC 2.4.1.25), encoded by LOC113282420 or LOC113287008. KEGG R06069.
- H2O, water + Starch, X+3 glucose units → Maltose + Starch, X+1 glucose units in the chloroplast. amylase (EC 3.2.1.1, 3.2.1.2), encoded by (At1g69830 and At2g32290) or (At1g69830 and At3g23920) or (At1g69830 and At4g00490) or (At1g69830 and At4g15210) or (At1g69830 and At4g17090) or (At1g69830 and At5g18670). KEGG R06159.
- 2 Starch, X+3 glucose units → Glucose + Starch, X+5 glucose units in the chloroplast. disproportionating enzyme (EC 2.4.1.25), encoded by LOC113282420 or LOC113287008. KEGG R06069.
- Orthophosphate + Starch, X+2 glucose units → Glucose 1-phosphate + Starch, X+1 glucose units in the chloroplast. (starch) phosphorylase (EC 3.2.1.1, 2.4.1.1), encoded by At1g69830 and (lcl_NC_039366.1_prot_XP_026414500.1_6171 or lcl_NC_039368.1_prot_XP_026425314.1_3736).